Lactobacillus reuteri strain KLR2001 (Tjmoutinho/Lactobacillus): Nicotinate and nicotinamide metabolism
Organism: Limosilactobacillus reuteri
11 reactions and 10 genes.
The model file names no subsystems; reactions are grouped by the subsystem or pathway that their identifiers have in BiGG, VMH, KEGG or MetaCyc, so a group may be only a fragment of its pathway.

1. N-Ribosylnicotinamide:orthophosphate ribosyltransferase, EC 2.4.2.1
   Phosphate + N-Ribosylnicotinamide <-> H+ + Nicotinamide + Ribose 1-phosphate  (cytosol)
   Genes: 1598_._293_._peg_._1161

2. Nicotinamide amidohydrolase, EC 3.5.1.19, 3.5.1.4
   H2O + Nicotinamide -> NH3 + Niacin  (cytosol)
   Genes: 1598_._293_._peg_._134

3. Nicotinate D-ribonucleoside:orthophosphate ribosyltransferase, EC 2.4.2.1
   Phosphate + Nicotinate D-ribonucleoside <-> H+ + Niacin + Ribose 1-phosphate  (cytosol)
   Genes: 1598_._293_._peg_._1161

4. Nicotinate D-ribonucleotide:diphosphate phosphoribosyltransferase, EC 2.4.2.11
   PPi + Nicotinate ribonucleotide <-> PRPP + Niacin  (cytosol)
   Genes: 1598_._293_._peg_._133 or 1598_._293_._peg_._281

5. Nicotinate-nucleotide:pyrophosphate phosphoribosyltransferase (carboxylating), EC 2.4.2.19
   H+ + PRPP + Quinolinate -> CO2 + PPi + Nicotinate ribonucleotide  (cytosol)
   Genes: 1598_._293_._peg_._924

6. ATP:nicotinamide-nucleotide adenylyltransferase, EC 2.7.7.1, 2.7.7.18
   ATP + Nicotinate ribonucleotide <-> PPi + Deamido-NAD  (cytosol)
   Genes: 1598_._293_._peg_._993 or 1598_._293_._peg_._993

7. deamido-NAD+:ammonia ligase (AMP-forming), EC 6.3.1.5, 6.3.5.1
   ATP + NH3 + Deamido-NAD -> NAD + PPi + AMP + 2 H+  (cytosol)
   Genes: 1598_._293_._peg_._282

8. ATP:N-ribosylnicotinamide 5'-phosphotransferase, EC 2.7.1.22
   ATP + N-Ribosylnicotinamide <-> ADP + H+ + Nicotinamide ribonucleotide  (cytosol)
   Genes: 1598_._293_._peg_._1785

9. ATP:nicotinamide-nucleotide adenylyltransferase, EC 2.7.7.1, 2.7.7.18
   ATP + Nicotinamide ribonucleotide <-> NAD + PPi  (cytosol)
   Genes: 1598_._293_._peg_._993

10. ATP:NAD+ 2'-phosphotransferase, EC 2.7.1.23
   ATP + NAD <-> NADP + ADP + H+  (cytosol)
   Genes: 1598_._293_._peg_._1695

11. 2,6-dihydroxypseudooxynicotinehydrolase, EC 3.7.1.-, 3.7.1.19
   H2O + 2,6-Dihydroxypseudooxynicotine <-> H+ + 2,6-Dihydroxypyridine + 4-Methylaminobutyrate  (cytosol)
   Genes: 1598_._293_._peg_._2155